One subsystem of SRR9274990.asm1 (Gibbons-Lab/2021_microbiome_course_data), a genome-scale metabolic model of an organism or community that the file does not name: 13 reactions and 13 genes.
The model file names no subsystems; reactions are grouped by the subsystem or pathway that their identifiers have in BiGG, VMH, KEGG or MetaCyc, so a group may be only a fragment of its pathway.

1. Folate reductase, EC 1.5.1.3
   Folate + NADPH + H+ => 7,8-Dihydrofolate + NADP+  (cytosol)
   Genes: k141_11_39

2. Formate-tetrahydrofolate ligase, EC 6.3.4.3
   ATP + Formate + 5,6,7,8-Tetrahydrofolate => 10-Formyltetrahydrofolate + ADP + Phosphate  (cytosol)
   Genes: k141_28_180 or k141_59_11

3. Methenyltetrahydrofolate cyclohydrolase, EC 1.5.1.15, 3.5.4.9
   H2O + 5,10-Methenyltetrahydrofolate <=> 10-Formyltetrahydrofolate + H+  (cytosol)
   Genes: k141_28_180 or k141_59_11

4. Glycolaldehyde dehydrogenase, EC 1.2.1.21
   Glycolaldehyde + H2O + NAD+ => Glycolate + 2 H+ + NADH  (cytosol)
   Genes: k141_28_52

5. Glycine Cleavage System, EC 1.4.4.2, 1.8.1.4, 2.1.2.10
   Glycine + NAD+ + 5,6,7,8-Tetrahydrofolate => CO2 + 5,10-Methylenetetrahydrofolate + NADH + Ammonium  (cytosol)
   Genes: k141_28_98 or (k141_28_98 and k141_42_8) or (k141_41_3 and k141_42_8)

6. Methylenetetrahydrofolate dehydrogenase (NADP), EC 1.5.1.5
   5,10-Methylenetetrahydrofolate + NADP+ <=> 5,10-Methenyltetrahydrofolate + NADPH  (cytosol)
   Genes: k141_28_180 or k141_59_11

7. Methenyltetrahydrofolate cyclohydrolase, EC 1.5.1.15, 3.5.4.9
   H2O + 5,10-Methenyltetrahydrofolate => 10-Formyltetrahydrofolate + H+  (cytosol)
   Genes: k141_28_180

8. Tetrahydrofolate aminomethyltransferase, EC 2.1.2.10
   H2O + 5,10-Methenyltetrahydrofolate => 5-Formyltetrahydrofolate + H+  (cytosol)
   Genes: k141_28_139

9. 5 formethyltetrahydrofolate cyclo ligase, EC 6.3.3.2
   5-Formyltetrahydrofolate + ATP => ADP + 5,10-Methenyltetrahydrofolate + Phosphate  (cytosol)
   Genes: k141_41_72

10. Methylenetetrahydrofolate dehydrogenase  NAD, EC 1.5.1.15
   5,10-Methylenetetrahydrofolate + NAD+ => 5,10-Methenyltetrahydrofolate + NADH  (cytosol)
   Genes: k141_28_180

11. 5 10 methylenetetrahydrofolatereductase  NADPH, EC 1.5.1.20
   2 H+ + 5,10-Methylenetetrahydrofolate + NADPH => 5-Methyltetrahydrofolate + NADP+  (cytosol)
   Genes: k141_6_19

12. 2-amino-4-hydroxy-6-hydroxymethyldihydropteridine diphosphokinase
   2 Amino 4 hydroxy 6 hydroxymethyl 7 8 dihydropteridine + ATP => 2 Amino 4 hydroxy 6 hydroxymethyl 7 8 dihydropteridine diphosphate + AMP + H+  (cytosol)
   Genes: k141_11_19 or k141_11_20 or k141_11_21

13. Dihydropteroate synthase, EC 2.5.1.15
   2 Amino 4 hydroxy 6 hydroxymethyl 7 8 dihydropteridine diphosphate + 4-Aminobenzoate => Dihydropteroate + Diphosphate  (cytosol)
   Genes: k141_11_20

Genes: k141_11_20, k141_11_39, k141_41_72, k141_28_180, k141_59_11, k141_28_52, k141_28_98, k141_42_8, k141_41_3, k141_11_19, k141_11_21, k141_6_19, k141_28_139

Subsystem: Folate Metabolism